One subsystem of AGORA2 Escherichia coli KTE141, a genome-scale metabolic model of Escherichia coli KTE141, version 2.01: 20 reactions and 40 genes.

1. 2-Hydroxy-3-oxoadipate glyoxylate-lyase (carboxylating)
   2-Hydroxy-3-oxoadipate + CO2 <-> 2-Oxoglutarate + glyoxylate + H+  (cytosol)
   Genes: A1YS_RS09205

2. glyoxalate carboligase, EC 4.1.1.47
   2 glyoxylate + H+ -> 2-Hydroxy-3-oxopropanoate + CO2  (cytosol)
   Genes: A1YS_RS18285 or WP_001304821.1
   MetaNetX MNXR2736

3. hydroxypyruvate isomerase, EC 5.3.1.22
   3-hydroxypyruvate <-> 2-Hydroxy-3-oxopropanoate  (cytosol)
   Genes: A1YS_RS07250 or WP_000943566.1 or A1YS_RS18280
   MetaNetX MNXR3014

4. tartronate semialdehyde reductase irreversible
   2-Hydroxy-3-oxopropanoate + H+ + NADH -> D-glycerate + NAD+  (cytosol)
   Genes: (A1YS_RS18275 or WP_001303675.1 or A1YS_RS05200 or WP_000765831.1) or (WP_001303675.1 or A1YS_RS18275 or A1YS_RS05200 or WP_000765831.1)

5. Glycerate Kinase, EC 2.7.1.165, 2.7.1.31
   ATP + D-glycerate -> D-Glycerate 2-phosphate + ADP + H+  (cytosol)
   Genes: A1YS_RS12720 or WP_001443142.1 or A1YS_RS08540
   KEGG R08572; MetaNetX MNXR100329

6. tartronate semialdehyde reductase, NADP, EC 1.1.1.60
   2-Hydroxy-3-oxopropanoate + H+ + NADPH <-> D-glycerate + NADP+  (cytosol)
   Genes: (A1YS_RS05200 or WP_001303675.1 or A1YS_RS18275 or WP_000765831.1) or (WP_000765831.1 or A1YS_RS18275 or WP_001303675.1 or A1YS_RS05200)
   MetaNetX MNXR6034

7. Glyoxylate Oxidase
   glyoxylate + H2O + NAD+ -> 2 H+ + NADH + oxalate(2-)  (cytosol)
   Genes: WP_000153502.1 or WP_000115952.1 or WP_001075697.1 or WP_000183973.1
   MetaNetX MNXR100304

8. Glyoxylate synthase, reversible, EC 2.3.3.9
   CoA + H+ + L-malate <-> Acetyl-CoA + glyoxylate + H2O  (cytosol)
   Genes: 1182721.3.3571_45.peg or 1182721.3.5_44.peg
   MetaNetX MNXR3388

9. Formate Dehydrogenase, EC 1.2.1.2
   Formate + NAD+ -> CO2 + NADH  (cytosol)
   Genes: A1YS_RS13540 or (A1YS_RS13555 or A1YS_RS13550) or A1YS_RS13545 or A1YS_RS13445 or (A1YS_RS01245 or A1YS_RS01240) or A1YS_RS01255 or A1YS_RS01250 or A1YS_RS01235
   Rhea 15988; KEGG R00519; MetaNetX MNXR99475

10. Glycolaldehyde dehydrogenase, EC 1.2.1.21
   glycolaldehyde + H2O + NAD+ <-> glycolate + 2 H+ + NADH  (cytosol)
   Genes: A1YS_RS13795
   MetaNetX MNXR2565

11. Glycolate oxidase, EC 1.1.3.15
   glycolate + O2 -> glyoxylate + Hydrogen peroxide  (cytosol)
   Genes: unknown gene and A1YS_RS05975
   Rhea 25314; KEGG R00475; MetaNetX MNXR100338

12. Glycolate oxidase, EC 1.1.3.15
   glycolate + Ubiquinone-8 -> glyoxylate + Ubiquinol-8  (cytosol)
   Genes: A1YS_RS05975 and A1YS_RS05985 and A1YS_RS05980
   MetaNetX MNXR55600

13. Glycolate oxidase, EC 1.1.3.15
   glycolate + Menaquinone 8 -> glyoxylate + Menaquinol 8  (cytosol)
   Genes: A1YS_RS05985 and A1YS_RS05975 and A1YS_RS05980
   MetaNetX MNXR69173

14. Glycolate oxidase, EC 1.1.3.15
   2-Demethylmenaquinone 8 + glycolate -> 2-Demethylmenaquinol 8 + glyoxylate  (cytosol)
   Genes: A1YS_RS05980 and A1YS_RS05985 and A1YS_RS05975
   MetaNetX MNXR69174

15. lacaldehyde reductase (S-propane-1,2-diol forming), EC 1.1.1.77
   H+ + (S)-lactaldehyde + NADH <-> (S)-propane-1,2-diol + NAD+  (cytosol)
   Genes: (WP_001350150.1 or A1YS_RS06975) or (A1YS_RS06975 or WP_001350150.1)
   Rhea 15936; KEGG R02258; MetaNetX MNXR95714

16. Phosphoglycolate Phosphatase, EC 3.1.3.18
   2-phosphonatoglycolate(3-) + H2O -> glycolate + phosphate  (cytosol)
   Genes: A1YS_RS03970 or WP_001031712.1
   MetaNetX MNXR4193

17. (R,R)-tartrate carboxy-lyase (D-glycerate-forming), irreversible
   H+ + L-tartrate -> CO2 + D-glycerate  (cytosol)
   Genes: A1YS_RS0123755 and A1YS_RS0123755

18. L(+)-tartrate dehydratase, EC 4.2.1.32
   L-tartrate -> H2O + Oxaloacetate  (cytosol)
   Genes: A1YS_RS05470 or A1YS_RS05475
   MetaNetX MNXR8544

19. tartrate dehydrogenase, EC 1.1.1.93
   NAD+ + L-tartrate <-> H+ + NADH + Oxaloglycolate  (cytosol)
   Genes: (A1YS_RS0123755 and A1YS_RS0123755) or A1YS_RS0123755
   MetaNetX MNXR93883

20. meso-Tartaric acid:NAD+ oxidoreductase, EC 1.1.1.93
   NAD+ + meso-Tartrate <-> H+ + NADH + Oxaloglycolate  (cytosol)
   Genes: (A1YS_RS0123755 and A1YS_RS0123755) or A1YS_RS0123755
   MetaNetX MNXR7120

Subsystem: Glyoxylate and dicarboxylate metabolism